Cardiolipin Biosynthesis CL(12:0/i-14:0/16:0/i-21:0) (SMP0193573)

Organism: Homo sapiens
Category: Metabolite Pathway / Metabolic

Description
Cardiolipin (CL) is an important component of the inner mitochondrial membrane where it constitutes about 20% of the total lipid composition. It is essential for the optimal function of numerous enzymes that are involved in mitochondrial energy metabolism (Wikipedia). Cardiolipin biosynthesis occurs mainly in the mitochondria, but there also exists an alternative synthesis route for CDP-diacylglycerol that takes place in the endoplasmic reticulum. This second route may supplement this pathway. All membrane-localized enzymes are coloured dark green in the image. First, dihydroxyacetone phosphate (or glycerone phosphate) from glycolysis is used by the cytosolic enzyme glycerol-3-phosphate dehydrogenase [NAD(+)] to synthesize sn-glycerol 3-phosphate. Second, the mitochondrial outer membrane enzyme glycerol-3-phosphate acyltransferase esterifies an acyl-group to the sn-1 position of sn-glycerol 3-phosphate to form 1-acyl-sn-glycerol 3-phosphate (lysophosphatidic acid or LPA). Third, the enzyme 1-acyl-sn-glycerol-3-phosphate acyltransferase converts LPA into phosphatidic acid (PA or 1,2-diacyl-sn-glycerol 3-phosphate) by esterifying an acyl-group to the sn-2 position of the glycerol backbone. PA is then transferred to the inner mitochondrial membrane to continue cardiolipin synthesis. Fourth, magnesium-dependent phosphatidate cytidylyltransferase catalyzes the conversion of PA into CDP-diacylglycerol. Fifth, CDP-diacylglycerol--glycerol-3-phosphate 3-phosphatidyltransferase synthesizes phosphatidylglycerophosphate (PGP). Sixth, phosphatidylglycerophosphatase and protein-tyrosine phosphatase dephosphorylates PGP to form phosphatidylglycerol (PG). Last, cardiolipin synthase catalyzes the synthesis of cardiolipin by transferring a phosphatidyl group from a second CDP-diacylglycerol to PG. It requires a divalent metal cation cofactor.

Reactions among these elements
1. Dihydroxyacetone phosphate + NADH => Glycerol 3-phosphate + NAD; catalyst: Glycerol-3-phosphate dehydrogenase [NAD(+)], cytoplasmic (GPD1)
2. Lauroyl-CoA + Glycerol 3-phosphate => Coenzyme A + LysoPA(12:0/0:0); catalyst: Glycerol-3-phosphate acyltransferase (GPAM), glycerol-3-phosphate acyltransferase

Proteins
Glycerol-3-phosphate dehydrogenase [NAD(+)], cytoplasmic (GPD1, P21695); 1-Acyl-sn-glycerol-3-phosphate acyltransferase epsilon (AGPAT5, Q9NUQ2); Phosphatidate cytidylyltransferase 2 (CDS2, O95674); CDP-diacylglycerol--glycerol-3-phosphate 3-phosphatidyltransferase, mitochondrial (PGS1, Q32NB8); Phosphatidylglycerophosphatase and protein-tyrosine phosphatase 1 (PTPMT1, Q8WUK0); Cardiolipin synthase (CRLS1, Q9UJA2); Glycerol-3-phosphate acyltransferase

Genes in the diagram
GPAM

Metabolites
Coenzyme A; Cytidine monophosphate; Cytidine triphosphate; Dihydroxyacetone phosphate; Glycerol 3-phosphate; Hydrogen Ion; Isotetradecanoyl-CoA; Lauroyl-CoA; LysoPA(12:0/0:0); NAD; NADH; PG(16:0/16:0); Phosphate; Pyrophosphate; Water

References
PMID 16678169, PMID 21173190, PMID 22409430, PMID 18238778, PMID 16460752, PMID 24549054, PMID 7772607, PMID 14702039, PMID 17974005